Drug metabolism in Salmonella enterica subsp enterica serovar Paratyphi A str AKU 12601
Subsystem of AGORA2 Salmonella enterica subsp enterica serovar Paratyphi A str AKU 12601, a genome-scale metabolic model of Salmonella enterica subsp enterica serovar Paratyphi A str AKU 12601, version 2.01. It holds 12 reactions and 3 genes.

reaction | equation | compartment | EC | gene rule | PMID
56DFURADH: Dihydrouracil Dehydrogenase (NADP) (5,6-dihydro-fluorouracil) | 5,6-Dihydro-5-fluorouracil + NADP+ <=> 5-Fluorouracil + H+ + NADPH | cytosol | - | 554290.9.705_36.peg | -
AC5ASAc: 5-aminosalicylic acid acetylation | 5-Aminosalicylic Acid (Mesalamine) + Acetyl-CoA => N-Acetyl-5-Aminosalicylic Acid + CoA | cytosol | - | 554290.9.1369_48.peg | -
CAP_NRepp: Chloramphenicol Microbiota nitroreduction, periplasmatic | Chloramphenicol [periplasm] + H+ [cytosol] + NADPH [cytosol] <=> H2O [cytosol] + NADP+ [cytosol] + Nitrosochloramphenicol [periplasm] | several | - | - | -
CCOuqpp: Cytochrome Cbb3 oxidase (Ubiquinol), periplasmatic | 4 H+ [cytosol] + 0.5 O2 [cytosol] + Ubiquinol-8 [cytosol] => H2O [cytosol] + 4 H+ [periplasm] + Ubiquinone-8 [cytosol] | several | - | - | -
CZP_NRepp: Clonazepam Microbiota nitroreduction, periplasmatic | Clonazepam [periplasm] + 3 H+ [cytosol] + 3 NADPH [cytosol] <=> 7-Aminoclonazepam [periplasm] + 2 H2O [cytosol] + 3 NADP+ [cytosol] | several | - | - | -
FCSND: Cytosine Deaminase (5-Fluorocytosine) | 5-Fluorocytosine + H2O + H+ => 5-Fluorouracil + Ammonium | cytosol | - | 554290.9.3410.peg | -
HKtpp: H+/K+ Gastric/Non-Gastric P-ATPase And ABC ATPase, periplasmatic | ATP [cytosol] + H2O [cytosol] + potassium [periplasm] => ADP [cytosol] + H+ [periplasm] + potassium [cytosol] + phosphate [cytosol] | several | 3.6.3.10, 3.6.3.12 | - | -
ISNZDAc: 5-aminosalicylic acid acetylation | Acetyl-CoA + Isoniazid <=> N-Acetylisoniazid + CoA | cytosol | - | 554290.9.1369_48.peg | -
NZP_NRepp: Nitrazepam Microbiota nitroreduction, periplasmatic | 3 H+ [periplasm] + 3 NADPH [cytosol] + Nitrazepam, Benzalin, Neozepam [periplasm] <=> 7-Amino Nitrozepam [periplasm] + 2 H2O [periplasm] + 3 NADP+ [cytosol] | several | - | - | -
SELRdmqpp: Selenate reductase (2-demethylmenaquinone), periplasmatic | 2-Demethylmenaquinol 8 [cytosol] + selenate [periplasm] => 2-Demethylmenaquinone 8 [cytosol] + H2O [periplasm] + selenite [periplasm] | several | - | - | -
SELRmqpp: Selenate reductase (Menaquinol), periplasmatic | Menaquinol 8 [cytosol] + selenate [periplasm] => H2O [periplasm] + Menaquinone 8 [cytosol] + selenite [periplasm] | several | - | - | -
THD2pp: NAD(P) transhydrogenase, periplasmatic | 2 H+ [periplasm] + NADH [cytosol] + NADP+ [cytosol] => 2 H+ [cytosol] + NAD+ [cytosol] + NADPH [cytosol] | several | 1.6.1.1 | - | -

Genes: 554290.9.705_36.peg, 554290.9.1369_48.peg, 554290.9.3410.peg